One subsystem of AGORA2 Enterococcus faecium EnGen0305, a genome-scale metabolic model of Enterococcus faecium EnGen0305, version 2.01: 16 reactions and 23 genes.

1. N-Acetylglucosamine Kinase, EC 2.7.1.59
   N-acetyl-D-glucosamine + ATP → N-acetyl-D-glucosamine 6-phosphate(2-) + ADP + H+  (cytosol)

2. Phosphoacetylglucosamine Mutase, EC 5.4.2.3
   N-acetyl-D-glucosamine 6-phosphate(2-) ⇌ N-Acetyl-D-glucosamine 1-phosphate  (cytosol)
   Genes: UK3_RS04755 or deoB [WP_002289199.1]

3. UDP-N-Acetylglucosamine Diphosphorylase, EC 2.7.7.23
   N-Acetyl-D-glucosamine 1-phosphate + H+ + UTP → Diphosphate + UDP-N-acetyl-alpha-D-glucosamine(2-)  (cytosol)
   Genes: 1158641.3.2020_5_4.peg

4. UDP-N-acetylglucosamine 2-epimerase, EC 5.1.3.14
   UDP-N-acetyl-alpha-D-glucosamine(2-) ⇌ UDP-N-acetyl-D-mannosamine  (cytosol)
   Genes: WP_010778145.1 or UK3_RS09535

5. beta-1,4-N-acetylmannosaminyltransferase, EC 2.4.1.187
   UDP-N-acetyl-D-mannosamine + Undecaprenyl diphospho N-acetyl-glucosamine ⇌ N-Acetyl-beta-D-mannosaminyl-1,4-N-acetyl-D- glucosaminyldiphosphoundecaprenol + H+ + UDP  (cytosol)

6. UDP-N-acetyl-D-glucosamine 2-epimerase (Hydrolysis), EC 3.2.1.183, 5.1.3.14, 5.1.3.7
   H2O + UDP-N-acetyl-alpha-D-glucosamine(2-) ⇌ N-acetyl-D-mannosamine + H+ + UDP  (cytosol)
   Genes: UK3_RS09535 or WP_010778145.1

7. N-acetylneuraminate synthase, EC 2.5.1.56, 4.1.3.19
   N-acetyl-D-mannosamine + H2O + Phosphoenolpyruvate → N-acetylneuraminate + phosphate  (cytosol)
   Genes: metK [WP_002289731.1]

8. N-Acetyl-D-Mannosamine Kinase, EC 2.7.1.60
   N-acetyl-D-mannosamine + ATP → N-acetyl-D-mannosamine 6-phosphate(2-) + ADP + H+  (cytosol)
   Genes: UK3_RS05445 or UK3_RS09925

9. N-Acetylneuraminate 9-Phosphate Pyruvate-Lyase (Pyruvate-Phosphorylating), EC 2.5.1.57
   N-acetyl-D-mannosamine 6-phosphate(2-) + H2O + Phosphoenolpyruvate → N-Acetylneuraminate 9-phosphate + phosphate  (cytosol)
   Genes: metK [WP_002289731.1]

10. N-acetylmannosamine 6-phosphate epimerase, EC 5.1.3.9
   N-acetyl-D-mannosamine 6-phosphate(2-) ⇌ N-acetyl-D-glucosamine 6-phosphate(2-)  (cytosol)
   Genes: UK3_RS08465 or UK3_RS05725 or WP_002297468.1

11. N-Acetylglucosamine-6-Phosphate Deacetylase, EC 3.5.1.25
   N-acetyl-D-glucosamine 6-phosphate(2-) + H2O → Acetate + D-Glucosamine 6-phosphate  (cytosol)
   Genes: UK3_RS07125 or nagA [WP_002289803.1]

12. Glucosamine-6-Phosphate Deaminase, EC 3.5.99.6
   D-Glucosamine 6-phosphate + H2O → D-Fructose 6-phosphate + Ammonium  (cytosol)
   Genes: WP_002298518.1 or UK3_RS15975

13. Glutamine-Fructose-6-Phosphate Transaminase, EC 2.6.1.16
   D-Fructose 6-phosphate + L-glutamine → D-Glucosamine 6-phosphate + L-glutamate  (cytosol)
   Genes: 1158641.3.1036.peg

14. UDP-N-Acetylglucosamine 4-Epimerase, EC 5.1.3.7
   UDP-N-acetyl-alpha-D-glucosamine(2-) ⇌ UDP-N-acetyl-D-galactosamine(2-)  (cytosol)
   Genes: UK3_RS08670 or UK3_RS14120 or WP_002299699.1

15. UDP-N-acetylglucosamine 1-carboxyvinyltransferase (EC 2.5.1.7)
   Phosphoenolpyruvate + UDP-N-acetyl-alpha-D-glucosamine(2-) ⇌ phosphate + UDP-N-acetyl-3-O-(1-carboxyvinyl)-D-glucosamine  (cytosol)
   Genes: UK3_RS09945 or WP_002299679.1 or UK3_RS14755 or WP_002289003.1

16. UDPglucosamine 4-epimerase
   UDP-glucosamine ⇌ UDP-galactosamine  (cytosol)
   Genes: UK3_RS08670 or UK3_RS14120 or WP_002299699.1

Genes: UK3_RS04755, deoB, metK, UK3_RS07125, nagA, UK3_RS08465, UK3_RS05725, WP_002297468.1, UK3_RS05445, UK3_RS09925, UK3_RS08670, UK3_RS14120, WP_002299699.1, WP_002298518.1, UK3_RS15975, 1158641.3.1036.peg, WP_010778145.1, UK3_RS09535, UK3_RS09945, WP_002299679.1, UK3_RS14755, WP_002289003.1, 1158641.3.2020_5_4.peg

Subsystem: Aminosugar metabolism